1307442.5 (emmamglass/PATHGENN): Monoterpenoid biosynthesis
Organism: Fusobacterium hwasookii ChDC F174
3 reactions and 1 gene.
The model file names no subsystems; reactions are grouped by the subsystem or pathway that their identifiers have in BiGG, VMH, KEGG or MetaCyc, so a group may be only a fragment of its pathway.

- Limonene + NADPH + O2 + H+ → (-)-trans-Carveol + H2O + NADP in the cytosol. (-)-Limonene,NADPH:oxygen oxidoreductase (6-hydroxylating) (EC 1.14.13.48), encoded by ag:AAC25032.
- NADP + (-)-trans-Carveol ⇌ Carvol + NADPH + H+ in the cytosol. Carveol Dehydrogenase (EC 1.1.1.243), encoded by ag:AAC25032.
- NADPH + O2 + H+ + Limonene → Perillyl alcohol + H2O + NADP in the cytosol. (-)-Limonene,NADPH:oxygen oxidoreductase (7-hydroxylating) (EC 1.14.13.49), encoded by ag:AAC25032.